Glycerophospholipid Metabolism in an organism or community that the file does not name
Subsystem of H_sapiens_RECON1 (ankueken/SCC), a genome-scale metabolic model of an organism or community that the file does not name. It holds 113 reactions and 82 genes.

reaction | equation | compartment | EC | gene rule | PMID
ACHEe_k1: Acetylcholinesterase | Ach c [extracellular space] + H2O [extracellular space] + Enzyme_GPR_442 => Enzyme_GPR_442_complex | several | 3.1.1.7, 3.1.1.8 | 43_AT1 or 43_AT2 | -
ACHEe_k1_rev: ACHEe_k1 | Enzyme_GPR_442_complex => Ach c [extracellular space] + H2O [extracellular space] + Enzyme_GPR_442 | several | 3.1.1.7, 3.1.1.8 | 43_AT1 or 43_AT2 | -
ACHEe_k2: Acetylcholinesterase | Enzyme_GPR_442_complex => H+ [extracellular space] + Acetate [extracellular space] + Choline [extracellular space] + Enzyme_GPR_442 | several | 3.1.1.7, 3.1.1.8 | 43_AT1 or 43_AT2 | -
CDIPTr_k1: Phosphatidylinositol synthase (Homo sapiens) | Myo-Inositol [cytosol] + Cdpdag hs c [cytosol] + Enzyme_GPR_58 => Enzyme_GPR_58_complex | several | - | 10423_AT1 or 10423_AT2 | -
CDIPTr_k1_rev: CDIPTr_k1 | Enzyme_GPR_58_complex => Myo-Inositol [cytosol] + Cdpdag hs c [cytosol] + Enzyme_GPR_58 | several | - | 10423_AT1 or 10423_AT2 | -
CDIPTr_k2_rev: CDIPTr_k2 | H+ [cytosol] + CMP [cytosol] + Pail hs c [cytosol] + Enzyme_GPR_58 => Enzyme_GPR_58_complex | several | - | 10423_AT1 or 10423_AT2 | -
CDIPTr_k2: Phosphatidylinositol synthase (Homo sapiens) | Enzyme_GPR_58_complex => H+ [cytosol] + CMP [cytosol] + Pail hs c [cytosol] + Enzyme_GPR_58 | several | - | 10423_AT1 or 10423_AT2 | -
PIK4_k1: Phosphatidylinositol 4-kinase | ATP [cytosol] + Pail hs c [cytosol] + Enzyme_GPR_513 => Enzyme_GPR_513_complex | several | - | 5298_AT1 or 55361_AT1 or 5297_AT1 | -
PIK4_k1_rev: PIK4_k1 | Enzyme_GPR_513_complex => ATP [cytosol] + Pail hs c [cytosol] + Enzyme_GPR_513 | several | - | 5298_AT1 or 55361_AT1 or 5297_AT1 | -
PIK4_k2: Phosphatidylinositol 4-kinase | Enzyme_GPR_513_complex => H+ [cytosol] + ADP [cytosol] + Pail4p hs c [cytosol] + Enzyme_GPR_513 | several | - | 5298_AT1 or 55361_AT1 or 5297_AT1 | -
PI4P5K_k1: Phosphatidylinositol 4-phosphate 5-kinase | ATP [cytosol] + Pail4p hs c [cytosol] + Enzyme_GPR_201 => Enzyme_GPR_201_complex | several | - | 200576_AT2 or 8396_AT1 or 200576_AT3 or 79837_AT1 or 8394_AT1 or 23396_AT1 or 8395_AT1 or 8396_AT2 or 5305_AT1 or 200576_AT1 | -
PI4P5K_k1_rev: PI4P5K_k1 | Enzyme_GPR_201_complex => ATP [cytosol] + Pail4p hs c [cytosol] + Enzyme_GPR_201 | several | - | 200576_AT2 or 8396_AT1 or 200576_AT3 or 79837_AT1 or 8394_AT1 or 23396_AT1 or 8395_AT1 or 8396_AT2 or 5305_AT1 or 200576_AT1 | -
PI4P5K_k2: Phosphatidylinositol 4-phosphate 5-kinase | Enzyme_GPR_201_complex => H+ [cytosol] + ADP [cytosol] + Pail45p hs c [cytosol] + Enzyme_GPR_201 | several | - | 200576_AT2 or 8396_AT1 or 200576_AT3 or 79837_AT1 or 8394_AT1 or 23396_AT1 or 8395_AT1 or 8396_AT2 or 5305_AT1 or 200576_AT1 | -
CDS_k1: Phosphatidate cytidylyltransferase | H+ [cytosol] + Pa hs c [cytosol] + CTP [cytosol] + Enzyme_GPR_57 => Enzyme_GPR_57_complex | several | - | 1040_AT1 | -
CDS_k1_rev: CDS_k1 | Enzyme_GPR_57_complex => H+ [cytosol] + Pa hs c [cytosol] + CTP [cytosol] + Enzyme_GPR_57 | several | - | 1040_AT1 | -
CHLPCTD_k1: Choline phosphate cytididyltransferase_k1 | H+ [cytosol] + CTP [cytosol] + Choline phosphate C5H13NO4P [cytosol] + Enzyme_GPR_489 => Enzyme_GPR_489_complex | several | 2.7.7.15 | 5130_AT1 or 9468_AT1 | -
CHLPCTD_k1_rev: Choline phosphate cytididyltransferase_k1 | Enzyme_GPR_489_complex => H+ [cytosol] + CTP [cytosol] + Choline phosphate C5H13NO4P [cytosol] + Enzyme_GPR_489 | several | 2.7.7.15 | 5130_AT1 or 9468_AT1 | -
CHLP_k1: Choline phosphate phosphatase | H2O [cytosol] + Choline phosphate C5H13NO4P [cytosol] + Enzyme_GPR_172 => Enzyme_GPR_172_complex | several | 3.1.3.75 | 162466_AT1 | -
CHLP_k1_rev: CHLP_k1 | Enzyme_GPR_172_complex => H2O [cytosol] + Choline phosphate C5H13NO4P [cytosol] + Enzyme_GPR_172 | several | 3.1.3.75 | 162466_AT1 | -
ETHP_k1: Ethanolamine phosphate phosphatase | H2O [cytosol] + Ethanolamine phosphate C2H7NO4P [cytosol] + Enzyme_GPR_172 => Enzyme_GPR_172_complex | several | 3.1.3.75 | 162466_AT1 | -
CHLP_k2: Choline phosphate phosphatase | Enzyme_GPR_172_complex => Phosphate [cytosol] + Choline [cytosol] + Enzyme_GPR_172 | several | 3.1.3.75 | 162466_AT1 | -
CHAT_k1: Choline O-acetyltransferase | Acetyl-CoA [cytosol] + Choline [cytosol] + Enzyme_GPR_82 => Enzyme_GPR_82_complex | several | 2.3.1.6 | 1103_AT4 or 1103_AT2 or 1103_AT3 or 1103_AT1 | -
CHAT_k1_rev: CHAT_k1 | Enzyme_GPR_82_complex => Acetyl-CoA [cytosol] + Choline [cytosol] + Enzyme_GPR_82 | several | 2.3.1.6 | 1103_AT4 or 1103_AT2 or 1103_AT3 or 1103_AT1 | -
CHAT_k2_rev: CHAT_k2 | CoA [cytosol] + Ach c [cytosol] + Enzyme_GPR_82 => Enzyme_GPR_82_complex | several | 2.3.1.6 | 1103_AT4 or 1103_AT2 or 1103_AT3 or 1103_AT1 | -
CHAT_k2: Choline O-acetyltransferase | Enzyme_GPR_82_complex => CoA [cytosol] + Ach c [cytosol] + Enzyme_GPR_82 | several | 2.3.1.6 | 1103_AT4 or 1103_AT2 or 1103_AT3 or 1103_AT1 | -
PAFS_k1: Alkyl glycerol phosphocholine acetyl transferase | Acetyl-CoA [cytosol] + Ak2lgchol hs c [cytosol] + Enzyme_GPR_1574 => Enzyme_GPR_1574_complex | several | - | Empty_grRule_787 | -
PAFS_k1_rev: PAFS_k1 | Enzyme_GPR_1574_complex => Acetyl-CoA [cytosol] + Ak2lgchol hs c [cytosol] + Enzyme_GPR_1574 | several | - | Empty_grRule_787 | -
PAFS_k2: Alkyl glycerol phosphocholine acetyl transferase | Enzyme_GPR_1574_complex => CoA [cytosol] + Paf hs c [cytosol] + Enzyme_GPR_1574 | several | - | Empty_grRule_787 | -
PAFH_k1: Platelet-activating factor acetylhydrolase | H2O [cytosol] + Paf hs c [cytosol] + Enzyme_GPR_472 => Enzyme_GPR_472_complex | several | - | 5051_AT1 or (5049_AT1 and 5050_AT1) or (5049_AT1 and 5050_AT1 and 5048_AT1) | -
PAFH_k1_rev: PAFH_k1 | Enzyme_GPR_472_complex => H2O [cytosol] + Paf hs c [cytosol] + Enzyme_GPR_472 | several | - | 5051_AT1 or (5049_AT1 and 5050_AT1) or (5049_AT1 and 5050_AT1 and 5048_AT1) | -
PAFH_k2: Platelet-activating factor acetylhydrolase | Enzyme_GPR_472_complex => H+ [cytosol] + Acetate [cytosol] + Ak2lgchol hs c [cytosol] + Enzyme_GPR_472 | several | - | 5051_AT1 or (5049_AT1 and 5050_AT1) or (5049_AT1 and 5050_AT1 and 5048_AT1) | -
CHOLK_k1: Choline kinase_k1 | ATP [cytosol] + Choline [cytosol] + Enzyme_GPR_87 => Enzyme_GPR_87_complex | several | 2.7.1.32 | 1119_AT2 or 1120_AT1 or 1119_AT1 or 1120_AT2 | -
CHOLK_k1_rev: Choline kinase_k1 | Enzyme_GPR_87_complex => ATP [cytosol] + Choline [cytosol] + Enzyme_GPR_87 | several | 2.7.1.32 | 1119_AT2 or 1120_AT1 or 1119_AT1 or 1120_AT2 | -
PSSA1_hs_k2_rev: PSSA1 hs_k2 | Choline [cytosol] + Ps hs c [cytosol] + Enzyme_GPR_808 => Enzyme_GPR_808_complex | several | - | 9791_AT1 | -
PSSA1_hs_k1_rev: PSSA1 hs_k1 | Enzyme_GPR_808_complex => L-Serine [cytosol] + Pchol hs c [cytosol] + Enzyme_GPR_808 | several | - | 9791_AT1 | -
PSSA1_hs_k1: PSSA1 hs_k1 | L-Serine [cytosol] + Pchol hs c [cytosol] + Enzyme_GPR_808 => Enzyme_GPR_808_complex | several | - | 9791_AT1 | -
PSSA1_hs_k2: PSSA1 hs_k2 | Enzyme_GPR_808_complex => Choline [cytosol] + Ps hs c [cytosol] + Enzyme_GPR_808 | several | - | 9791_AT1 | -
PSSA2_hs_k2_rev: PSSA2 hs_k2 | Ethanolamine [cytosol] + Ps hs c [cytosol] + Enzyme_GPR_732 => Enzyme_GPR_732_complex | several | - | 81490_AT1 | -
PSSA2_hs_k1_rev: PSSA2 hs_k1 | Enzyme_GPR_732_complex => L-Serine [cytosol] + Pe hs c [cytosol] + Enzyme_GPR_732 | several | - | 81490_AT1 | -
PSSA2_hs_k1: PSSA2 hs_k1 | L-Serine [cytosol] + Pe hs c [cytosol] + Enzyme_GPR_732 => Enzyme_GPR_732_complex | several | - | 81490_AT1 | -
PSSA2_hs_k2: PSSA2 hs_k2 | Enzyme_GPR_732_complex => Ethanolamine [cytosol] + Ps hs c [cytosol] + Enzyme_GPR_732 | several | - | 81490_AT1 | -
ETHAK_k1: Ethanolamine kinase_k1 | ATP [cytosol] + Ethanolamine [cytosol] + Enzyme_GPR_88 => Enzyme_GPR_88_complex | several | 2.7.1.82 | 1119_AT2 or 55500_AT1 or 1119_AT1 or 55224_AT1 | -
ETHAK_k1_rev: Ethanolamine kinase_k1 | Enzyme_GPR_88_complex => ATP [cytosol] + Ethanolamine [cytosol] + Enzyme_GPR_88 | several | 2.7.1.82 | 1119_AT2 or 55500_AT1 or 1119_AT1 or 55224_AT1 | -
ETHAK_k2: Ethanolamine kinase_k2 | Enzyme_GPR_88_complex => H+ [cytosol] + ADP [cytosol] + Ethanolamine phosphate C2H7NO4P [cytosol] + Enzyme_GPR_88 | several | 2.7.1.82 | 1119_AT2 or 55500_AT1 or 1119_AT1 or 55224_AT1 | -
PETHCT_k1: Phosphoethanolamine cytidyltransferase_k1 | H+ [cytosol] + CTP [cytosol] + Ethanolamine phosphate C2H7NO4P [cytosol] + Enzyme_GPR_567 => Enzyme_GPR_567_complex | several | 2.7.7.14 | 5833_AT1 | -
PETHCT_k1_rev: Phosphoethanolamine cytidyltransferase_k1 | Enzyme_GPR_567_complex => H+ [cytosol] + CTP [cytosol] + Ethanolamine phosphate C2H7NO4P [cytosol] + Enzyme_GPR_567 | several | 2.7.7.14 | 5833_AT1 | -
PETHCT_k2: Phosphoethanolamine cytidyltransferase_k2 | Enzyme_GPR_567_complex => Diphosphate [cytosol] + CDPethanolamine C11H19N4O11P2 [cytosol] + Enzyme_GPR_567 | several | 2.7.7.14 | 5833_AT1 | -
CEPTE_k1: Ethanolamine phosphotransferase | CDPethanolamine C11H19N4O11P2 [cytosol] + Dag hs c [cytosol] + Enzyme_GPR_53 => Enzyme_GPR_53_complex | several | 2.7.8.1 | 10390_AT1 | -
CEPTE_k1_rev: CEPTE_k1 | Enzyme_GPR_53_complex => CDPethanolamine C11H19N4O11P2 [cytosol] + Dag hs c [cytosol] + Enzyme_GPR_53 | several | 2.7.8.1 | 10390_AT1 | -
CEPTC_k1: Choline phosphotransferase | CDPcholine C14H25N4O11P2 [cytosol] + Dag hs c [cytosol] + Enzyme_GPR_54 => Enzyme_GPR_54_complex | several | - | 10390_AT1 or 56994_AT1 | -
CEPTC_k1_rev: CEPTC_k1 | Enzyme_GPR_54_complex => CDPcholine C14H25N4O11P2 [cytosol] + Dag hs c [cytosol] + Enzyme_GPR_54 | several | - | 10390_AT1 or 56994_AT1 | -
DAGK_hs_k1: DAGK hs_k1 | ATP [cytosol] + Dag hs c [cytosol] + Enzyme_GPR_792 => Enzyme_GPR_792_complex | several | - | 9162_AT1 or 1607_AT1 or 8525_AT2 or 160851_AT1 or 1608_AT1 or 1607_AT2 or 8525_AT1 or 8527_AT1 or 1606_AT1 or 160851_AT2 or 8526_AT1 or 8525_AT3 or 1607_AT1 or 8527_AT2 or 1609_AT1 | -
DAGK_hs_k1_rev: DAGK hs_k1 | Enzyme_GPR_792_complex => ATP [cytosol] + Dag hs c [cytosol] + Enzyme_GPR_792 | several | - | 9162_AT1 or 1607_AT1 or 8525_AT2 or 160851_AT1 or 1608_AT1 or 1607_AT2 or 8525_AT1 or 8527_AT1 or 1606_AT1 or 160851_AT2 or 8526_AT1 or 8525_AT3 or 1607_AT1 or 8527_AT2 or 1609_AT1 | -
DAGK_hs_k2_rev: DAGK hs_k2 | H+ [cytosol] + ADP [cytosol] + Pa hs c [cytosol] + Enzyme_GPR_792 => Enzyme_GPR_792_complex | several | - | 9162_AT1 or 1607_AT1 or 8525_AT2 or 160851_AT1 or 1608_AT1 or 1607_AT2 or 8525_AT1 or 8527_AT1 or 1606_AT1 or 160851_AT2 or 8526_AT1 or 8525_AT3 or 1607_AT1 or 8527_AT2 or 1609_AT1 | -
DAGK_hs_k2: DAGK hs_k2 | Enzyme_GPR_792_complex => H+ [cytosol] + ADP [cytosol] + Pa hs c [cytosol] + Enzyme_GPR_792 | several | - | 9162_AT1 or 1607_AT1 or 8525_AT2 or 160851_AT1 or 1608_AT1 or 1607_AT2 or 8525_AT1 or 8527_AT1 or 1606_AT1 or 160851_AT2 or 8526_AT1 or 8525_AT3 or 1607_AT1 or 8527_AT2 or 1609_AT1 | -
CEPTC_k2: Choline phosphotransferase | Enzyme_GPR_54_complex => H+ [cytosol] + CMP [cytosol] + Pchol hs c [cytosol] + Enzyme_GPR_54 | several | - | 10390_AT1 or 56994_AT1 | -
PCHOLP_hs_k1: PCHOLP hs_k1 | H2O [cytosol] + Pchol hs c [cytosol] + Enzyme_GPR_517 => Enzyme_GPR_517_complex | several | - | 5338_AT1 | -
PCHOLP_hs_k1_rev: PCHOLP hs_k1 | Enzyme_GPR_517_complex => H2O [cytosol] + Pchol hs c [cytosol] + Enzyme_GPR_517 | several | - | 5338_AT1 | -
PLA2_2_k1: PLA2 2_k1 | H2O [cytosol] + Pchol hs c [cytosol] + Enzyme_GPR_742 => Enzyme_GPR_742_complex | several | - | 8398_AT1 or 5320_AT1 or 8398_AT2 | -
PLA2_2_k1_rev: PLA2 2_k1 | Enzyme_GPR_742_complex => H2O [cytosol] + Pchol hs c [cytosol] + Enzyme_GPR_742 | several | - | 8398_AT1 or 5320_AT1 or 8398_AT2 | -
PLA2_2_k2: PLA2 2_k2 | Enzyme_GPR_742_complex => H+ [cytosol] + Rtotal2 c [cytosol] + Lpchol hs c [cytosol] + Enzyme_GPR_742 | several | - | 8398_AT1 or 5320_AT1 or 8398_AT2 | -
LPASE_k1: Lysophospholipase | H2O [cytosol] + Lpchol hs c [cytosol] + Enzyme_GPR_515 => Enzyme_GPR_515_complex | several | - | 5321_AT1 or 1178_AT1 or 29124_AT1 | -
LPASE_k1_rev: LPASE_k1 | Enzyme_GPR_515_complex => H2O [cytosol] + Lpchol hs c [cytosol] + Enzyme_GPR_515 | several | - | 5321_AT1 or 1178_AT1 or 29124_AT1 | -
LPASE_k2: Lysophospholipase | Enzyme_GPR_515_complex => H+ [cytosol] + Rtotal c [cytosol] + Sn-Glycero-3-phosphocholine [cytosol] + Enzyme_GPR_515 | several | - | 5321_AT1 or 1178_AT1 or 29124_AT1 | -
GPDDA1_k1: Glycerophosphodiester phosphodiesterase (Glycerophosphocholine)_k1 | H2O [cytosol] + Sn-Glycero-3-phosphocholine [cytosol] + Enzyme_GPR_1425 => Enzyme_GPR_1425_complex | several | 3.1.4.2, 3.1.4.46 | Empty_grRule_652 | -
GPDDA1_k1_rev: Glycerophosphodiester phosphodiesterase (Glycerophosphocholine)_k1 | Enzyme_GPR_1425_complex => H2O [cytosol] + Sn-Glycero-3-phosphocholine [cytosol] + Enzyme_GPR_1425 | several | 3.1.4.2, 3.1.4.46 | Empty_grRule_652 | -
GPDDA1_k2: Glycerophosphodiester phosphodiesterase (Glycerophosphocholine)_k2 | Enzyme_GPR_1425_complex => H+ [cytosol] + Choline [cytosol] + Glycerol 3-phosphate [cytosol] + Enzyme_GPR_1425 | several | 3.1.4.2, 3.1.4.46 | Empty_grRule_652 | -
G3PD1_k1: Glycerol-3-phosphate dehydrogenase (NAD) | NAD+ [cytosol] + Glycerol 3-phosphate [cytosol] + Enzyme_GPR_321 => Enzyme_GPR_321_complex | several | 1.1.1.8, 1.1.1.94 | 2819_AT1 | -
G3PD1_k1_rev: G3PD1_k1 | Enzyme_GPR_321_complex => NAD+ [cytosol] + Glycerol 3-phosphate [cytosol] + Enzyme_GPR_321 | several | 1.1.1.8, 1.1.1.94 | 2819_AT1 | -
G3PD1_k2_rev: G3PD1_k2 | H+ [cytosol] + NADH [cytosol] + Dihydroxyacetone phosphate [cytosol] + Enzyme_GPR_321 => Enzyme_GPR_321_complex | several | 1.1.1.8, 1.1.1.94 | 2819_AT1 | -
G3PD1_k2: Glycerol-3-phosphate dehydrogenase (NAD) | Enzyme_GPR_321_complex => H+ [cytosol] + NADH [cytosol] + Dihydroxyacetone phosphate [cytosol] + Enzyme_GPR_321 | several | 1.1.1.8, 1.1.1.94 | 2819_AT1 | -
PCHOLP_hs_k2: PCHOLP hs_k2 | Enzyme_GPR_517_complex => H+ [cytosol] + Pa hs c [cytosol] + Choline [cytosol] + Enzyme_GPR_517 | several | - | 5338_AT1 | -
CEPTE_k2: Ethanolamine phosphotransferase | Enzyme_GPR_53_complex => H+ [cytosol] + CMP [cytosol] + Pe hs c [cytosol] + Enzyme_GPR_53 | several | 2.7.8.1 | 10390_AT1 | -
CHOLK_k2: Choline kinase_k2 | Enzyme_GPR_87_complex => H+ [cytosol] + ADP [cytosol] + Choline phosphate C5H13NO4P [cytosol] + Enzyme_GPR_87 | several | 2.7.1.32 | 1119_AT2 or 1120_AT1 or 1119_AT1 or 1120_AT2 | -
ETHP_k1_rev: ETHP_k1 | Enzyme_GPR_172_complex => H2O [cytosol] + Ethanolamine phosphate C2H7NO4P [cytosol] + Enzyme_GPR_172 | several | 3.1.3.75 | 162466_AT1 | -
ETHP_k2: Ethanolamine phosphate phosphatase | Enzyme_GPR_172_complex => Phosphate [cytosol] + Ethanolamine [cytosol] + Enzyme_GPR_172 | several | 3.1.3.75 | 162466_AT1 | -
CHLPCTD_k2: Choline phosphate cytididyltransferase_k2 | Enzyme_GPR_489_complex => Diphosphate [cytosol] + CDPcholine C14H25N4O11P2 [cytosol] + Enzyme_GPR_489 | several | 2.7.7.15 | 5130_AT1 or 9468_AT1 | -
CDS_k2: Phosphatidate cytidylyltransferase | Enzyme_GPR_57_complex => Diphosphate [cytosol] + Cdpdag hs c [cytosol] + Enzyme_GPR_57 | several | - | 1040_AT1 | -
CDSm_k1: Phosphatidate cytidylyltransferase | H+ [mitochondrion] + Pa hs c [mitochondrion] + CTP [mitochondrion] + Enzyme_GPR_768 => Enzyme_GPR_768_complex | several | - | 8760_AT1 | -
CDSm_k1_rev: CDSm_k1 | Enzyme_GPR_768_complex => H+ [mitochondrion] + Pa hs c [mitochondrion] + CTP [mitochondrion] + Enzyme_GPR_768 | several | - | 8760_AT1 | -
CDSm_k2: Phosphatidate cytidylyltransferase | Enzyme_GPR_768_complex => Diphosphate [mitochondrion] + Cdpdag hs c [mitochondrion] + Enzyme_GPR_768 | several | - | 8760_AT1 | -
CHATn_k1: Choline O-acetyltransferase | Acetyl-CoA [nucleus] + Choline [nucleus] + Enzyme_GPR_81 => Enzyme_GPR_81_complex | several | 2.3.1.6 | 1103_AT4 or 1103_AT1 or 1103_AT3 or 1103_AT2 | -
CHATn_k1_rev: CHATn_k1 | Enzyme_GPR_81_complex => Acetyl-CoA [nucleus] + Choline [nucleus] + Enzyme_GPR_81 | several | 2.3.1.6 | 1103_AT4 or 1103_AT1 or 1103_AT3 or 1103_AT2 | -
CHATn_k2_rev: CHATn_k2 | Ach c [nucleus] + CoA [nucleus] + Enzyme_GPR_81 => Enzyme_GPR_81_complex | several | 2.3.1.6 | 1103_AT4 or 1103_AT1 or 1103_AT3 or 1103_AT2 | -
CHATn_k2: Choline O-acetyltransferase | Enzyme_GPR_81_complex => Ach c [nucleus] + CoA [nucleus] + Enzyme_GPR_81 | several | 2.3.1.6 | 1103_AT4 or 1103_AT1 or 1103_AT3 or 1103_AT2 | -
DAGKn_hs_k1: DAGKn hs_k1 | ATP [nucleus] + Dag hs c [nucleus] + Enzyme_GPR_750 => Enzyme_GPR_750_complex | several | - | 8525_AT1 or 9162_AT1 | -
DAGKn_hs_k1_rev: DAGKn hs_k1 | Enzyme_GPR_750_complex => ATP [nucleus] + Dag hs c [nucleus] + Enzyme_GPR_750 | several | - | 8525_AT1 or 9162_AT1 | -
DAGKn_hs_k2_rev: DAGKn hs_k2 | H+ [nucleus] + ADP [nucleus] + Pa hs c [nucleus] + Enzyme_GPR_750 => Enzyme_GPR_750_complex | several | - | 8525_AT1 or 9162_AT1 | -
DAGKn_hs_k2: DAGKn hs_k2 | Enzyme_GPR_750_complex => H+ [nucleus] + ADP [nucleus] + Pa hs c [nucleus] + Enzyme_GPR_750 | several | - | 8525_AT1 or 9162_AT1 | -
GLYK_k1: Glycerol kinase_k1 | ATP [cytosol] + Glycerol [cytosol] + Enzyme_GPR_306 => Enzyme_GPR_306_complex | several | 2.7.1.30 | 2710_AT2 or 2712_AT1 or 2710_AT1 or 2713_AT1 | -
GLYK_k1_rev: Glycerol kinase_k1 | Enzyme_GPR_306_complex => ATP [cytosol] + Glycerol [cytosol] + Enzyme_GPR_306 | several | 2.7.1.30 | 2710_AT2 or 2712_AT1 or 2710_AT1 or 2713_AT1 | -
GLYK_k2: Glycerol kinase_k2 | Enzyme_GPR_306_complex => H+ [cytosol] + ADP [cytosol] + Glycerol 3-phosphate [cytosol] + Enzyme_GPR_306 | several | 2.7.1.30 | 2710_AT2 or 2712_AT1 or 2710_AT1 or 2713_AT1 | -
PAFHe_k1: Platelet-activating factor acetylhydrolase | H2O [extracellular space] + Paf hs c [extracellular space] + Enzyme_GPR_721 => Enzyme_GPR_721_complex | several | - | 7941_AT1 | -
PAFHe_k1_rev: PAFHe_k1 | Enzyme_GPR_721_complex => H2O [extracellular space] + Paf hs c [extracellular space] + Enzyme_GPR_721 | several | - | 7941_AT1 | -
PAFHe_k2: Platelet-activating factor acetylhydrolase | Enzyme_GPR_721_complex => H+ [extracellular space] + Acetate [extracellular space] + Ak2lgchol hs c [extracellular space] + Enzyme_GPR_721 | several | - | 7941_AT1 | -
PCHOLPm_hs_k1: PCHOLPm hs_k1 | H2O [mitochondrion] + Pchol hs c [mitochondrion] + Enzyme_GPR_516 => Enzyme_GPR_516_complex | several | - | 5337_AT1 | -
PCHOLPm_hs_k1_rev: PCHOLPm hs_k1 | Enzyme_GPR_516_complex => H2O [mitochondrion] + Pchol hs c [mitochondrion] + Enzyme_GPR_516 | several | - | 5337_AT1 | -
PCHOLPr_hs_k1: PCHOLPr hs_k1 | H2O [endoplasmic reticulum] + Pchol hs c [endoplasmic reticulum] + Enzyme_GPR_516 => Enzyme_GPR_516_complex | several | - | 5337_AT1 | -
PCHOLPm_hs_k2: PCHOLPm hs_k2 | Enzyme_GPR_516_complex => H+ [mitochondrion] + Pa hs c [mitochondrion] + Choline [mitochondrion] + Enzyme_GPR_516 | several | - | 5337_AT1 | -
PCHOLPr_hs_k1_rev: PCHOLPr hs_k1 | Enzyme_GPR_516_complex => H2O [endoplasmic reticulum] + Pchol hs c [endoplasmic reticulum] + Enzyme_GPR_516 | several | - | 5337_AT1 | -
PCHOLPr_hs_k2: PCHOLPr hs_k2 | Enzyme_GPR_516_complex => H+ [endoplasmic reticulum] + Choline [endoplasmic reticulum] + Pa hs c [endoplasmic reticulum] + Enzyme_GPR_516 | several | - | 5337_AT1 | -
PETOHMm_hs_k1: PETOHMm hs_k1 | 3 S-Adenosyl-L-methionine [mitochondrion] + Pe hs c [mitochondrion] + Enzyme_GPR_56 => Enzyme_GPR_56_complex | several | - | 10400_AT2 or 10400_AT1 or 10400_AT3 | -
PETOHMm_hs_k1_rev: PETOHMm hs_k1 | Enzyme_GPR_56_complex => 3 S-Adenosyl-L-methionine [mitochondrion] + Pe hs c [mitochondrion] + Enzyme_GPR_56 | several | - | 10400_AT2 or 10400_AT1 or 10400_AT3 | -
PETOHMr_hs_k1: PETOHMr hs_k1 | 3 S-Adenosyl-L-methionine [endoplasmic reticulum] + Pe hs c [endoplasmic reticulum] + Enzyme_GPR_56 => Enzyme_GPR_56_complex | several | - | 10400_AT2 or 10400_AT1 or 10400_AT3 | -
PETOHMm_hs_k2: PETOHMm hs_k2 | Enzyme_GPR_56_complex => 3 H+ [mitochondrion] + 3 S-Adenosyl-L-homocysteine [mitochondrion] + Pchol hs c [mitochondrion] + Enzyme_GPR_56 | several | - | 10400_AT2 or 10400_AT1 or 10400_AT3 | -
PETOHMr_hs_k1_rev: PETOHMr hs_k1 | Enzyme_GPR_56_complex => 3 S-Adenosyl-L-methionine [endoplasmic reticulum] + Pe hs c [endoplasmic reticulum] + Enzyme_GPR_56 | several | - | 10400_AT2 or 10400_AT1 or 10400_AT3 | -
PETOHMr_hs_k2: PETOHMr hs_k2 | Enzyme_GPR_56_complex => 3 S-Adenosyl-L-homocysteine [endoplasmic reticulum] + 3 H+ [endoplasmic reticulum] + Pchol hs c [endoplasmic reticulum] + Enzyme_GPR_56 | several | - | 10400_AT2 or 10400_AT1 or 10400_AT3 | -
PLA2_2e_k1: PLA2 2e_k1 | H2O [extracellular space] + Pchol hs c [extracellular space] + Enzyme_GPR_353 => Enzyme_GPR_353_complex | several | - | 30814_AT1 or 26279_AT1 or 5320_AT1 or 8399_AT1 or 5322_AT1 or 64600_AT1 or 5319_AT1 or 81579_AT1 | -
PLA2_2e_k1_rev: PLA2 2e_k1 | Enzyme_GPR_353_complex => H2O [extracellular space] + Pchol hs c [extracellular space] + Enzyme_GPR_353 | several | - | 30814_AT1 or 26279_AT1 or 5320_AT1 or 8399_AT1 or 5322_AT1 or 64600_AT1 or 5319_AT1 or 81579_AT1 | -
PLA2_2e_k2: PLA2 2e_k2 | Enzyme_GPR_353_complex => H+ [extracellular space] + Rtotal2 c [extracellular space] + Lpchol hs c [extracellular space] + Enzyme_GPR_353 | several | - | 30814_AT1 or 26279_AT1 or 5320_AT1 or 8399_AT1 or 5322_AT1 or 64600_AT1 or 5319_AT1 or 81579_AT1 | -
PSDm_hs_k1: PSDm hs_k1 | H+ [mitochondrion] + Ps hs c [mitochondrion] + Enzyme_GPR_264 => Enzyme_GPR_264_complex | several | - | 23761_AT1 | -
PSDm_hs_k1_rev: PSDm hs_k1 | Enzyme_GPR_264_complex => H+ [mitochondrion] + Ps hs c [mitochondrion] + Enzyme_GPR_264 | several | - | 23761_AT1 | -
PSDm_hs_k2: PSDm hs_k2 | Enzyme_GPR_264_complex => CO2 [mitochondrion] + Pe hs c [mitochondrion] + Enzyme_GPR_264 | several | - | 23761_AT1 | -

Genes: 43_AT1, 43_AT2, 10423_AT1, 10423_AT2, 1040_AT1, 8760_AT1, 10390_AT1, 56994_AT1, 1103_AT4, 1103_AT2, 1103_AT3, 1103_AT1, 162466_AT1, 5130_AT1, 9468_AT1, 1119_AT2, 1120_AT1, 1119_AT1, 1120_AT2, 9162_AT1, 1607_AT1, 8525_AT2, 160851_AT1, 1608_AT1, 1607_AT2, 8525_AT1, 8527_AT1, 1606_AT1, 160851_AT2, 8526_AT1, 8525_AT3, 8527_AT2, 1609_AT1, 55500_AT1, 55224_AT1, 2819_AT1, 2710_AT2, 2712_AT1, 2710_AT1, 2713_AT1, Empty_grRule_652, 5321_AT1, 1178_AT1, 29124_AT1, 5051_AT1, 5049_AT1, 5050_AT1, 5048_AT1, 7941_AT1, Empty_grRule_787, 5338_AT1, 5337_AT1, 5833_AT1, 10400_AT2, 10400_AT1, 10400_AT3, 200576_AT2, 8396_AT1, 200576_AT3, 79837_AT1, 8394_AT1, 23396_AT1, 8395_AT1, 8396_AT2, 5305_AT1, 200576_AT1, 5298_AT1, 55361_AT1, 5297_AT1, 8398_AT1, 5320_AT1, 8398_AT2, 30814_AT1, 26279_AT1, 8399_AT1, 5322_AT1, 64600_AT1, 5319_AT1, 81579_AT1, 23761_AT1, 9791_AT1, 81490_AT1